PSTv4 (gregmedlock/psy_recon): Reactions with no subsystem
Organism: an organism or community that the file does not name
98 reactions and 38 genes.

1. L-Histidinol:NAD+ oxidoreductase (rxn00859_c), EC 1.1.1.23
   L-Histidinol + H2O + 2 NAD <-> L-Histidine + 2 NADH + 3 H+  (cytosol)
   Genes: PSPTO_4438

2. Cystathionine L-homocysteine-lyase (deaminating) (rxn00950_c), EC 4.4.1.8
   Cystathionine + H2O -> Homocysteine + NH3 + Pyruvate  (cytosol)
   Genes: PSPTO_4265 or PSPTO_0701

3. 2-Acetolactate pyruvate-lyase (carboxylating) (rxn02185_c), EC 2.2.1.6
   TPP + ALCTT <-> 2-Hydroxyethyl-ThPP + Pyruvate  (cytosol)
   Genes: PSPTO_0981 and PSPTO_0982

4. 2-succinyl-6-hydroxy-2,4-cyclohexadiene-1-carboxylate synthase (rxn10626_c)
   4-Oxobutanoate + Isochorismate <-> SHCHC + Pyruvate  (cytosol)
   Genes: PSPTO_2595

5. Pyruvate Oxidase (2) (rxn10878_c)
   H2O + 1.5 O2 + H+ + Pyruvate + Phosphate <-> Acetylphosphate + CO2 + 2 H2O2  (cytosol)
   Genes: PSPTO_2510

6. Glycodeoxycholate amidohydrolase (rxn03094_c), EC 3.5.1.24
   Glycodeoxycholate + H2O <-> Deoxycholate + Glycine  (cytosol)
   Genes: PSPTO_0338 or PSPTO_5528 or PSPTO_4945

7. iron (III) dicitrate transport via ABC system (rxn05557_c)
   2 Citrate [extracellular space] + fe3 [extracellular space] + H2O [cytosol] + ATP [cytosol] -> fe3 [cytosol] + ADP [cytosol] + Phosphate [cytosol] + H+ [cytosol] + 2 Citrate [cytosol]
   Genes: PSPTO_1207

8. citrate hydroxymutase (rxn00973_c), EC 4.2.1.3
   Citrate <-> Isocitrate  (cytosol)
   Genes: PSPTO_3752 or PSPTO_2016

9. Glycerophosphodiester phosphodiesterase (Glycerophosphoglycerol) (rxn08669_c), EC 3.1.4.46
   Glycerophosphoglycerol + H2O -> H+ + Glycerol-3-phosphate + Glycerol  (cytosol)
   Genes: PSPTO_3461

10. isopentadecanoyl-CDPdiacylglycerol:sn-glycerol-3-phosphate 3-phosphatidyltransferase (rxn10262_c), EC 2.7.8.5
   CDP-1,2-diisopentadecanoylglycerol + Glycerol-3-phosphate <-> Diisopentadecanoylphosphatidylglycerophosphate + CMP  (cytosol)
   Genes: PSPTO_3022

11. anteisopentadecanoyl-glycerol-3-phosphate O-acyltransferase (rxn10209_c), EC 2.3.1.15
   fa4coa + Glycerol-3-phosphate -> 1-anteisopentadecanoyl-sn-glycerol 3-phosphate + CoA  (cytosol)
   Genes: PSPTO_1520

12. isoheptadecanoyl-glycerol-3-phosphate O-acyltransferase (rxn10205_c), EC 2.3.1.15
   fa11coa + Glycerol-3-phosphate -> 1-isoheptadecanoyl-sn-glycerol 3-phosphate + CoA  (cytosol)
   Genes: PSPTO_1520

13. anteisopentadecanoyl-CDPdiacylglycerol:sn-glycerol-3-phosphate 3-phosphatidyltransferase (rxn10263_c), EC 2.7.8.5
   Glycerol-3-phosphate + CDP-1,2-dianteisopentadecanoylglycerol <-> Dianteisopentadecanoylphosphatidylglycerophosphate + CMP  (cytosol)
   Genes: PSPTO_3022

14. Phosphatidylglycerol synthase (n-C16:0) (rxn09111_c), EC 2.7.8.5
   CDP-1,2-dihexadecanoylglycerol + Glycerol-3-phosphate <-> Phosphatidylglycerophosphate dihexadecanoyl + CMP  (cytosol)
   Genes: PSPTO_3022

15. Phosphatidylglycerol synthase (n-C18:1) (rxn09114_c), EC 2.7.8.5
   CDP-1,2-dioctadec-11-enoylglycerol + Glycerol-3-phosphate <-> Phosphatidylglycerophosphate dioctadec-11-enoyl + CMP  (cytosol)
   Genes: PSPTO_3022

16. isopentadecanoyl-glycerol-3-phosphate O-acyltransferase (rxn10208_c), EC 2.3.1.15
   fa3coa + Glycerol-3-phosphate -> 1-isopentadecanoyl-sn-glycerol 3-phosphate + CoA  (cytosol)
   Genes: PSPTO_1520

17. isohexadecanoyl-CDPdiacylglycerol:sn-glycerol-3-phosphate 3-phosphatidyltransferase (rxn10264_c), EC 2.7.8.5
   Glycerol-3-phosphate + CDP-1,2-diisohexadecanoylglycerol <-> Diisohexadecanoylphosphatidylglycerophosphate + CMP  (cytosol)
   Genes: PSPTO_3022

18. glycerol-3-phosphate acyltransferase (C12:0) (rxn08546_c), EC 2.3.1.15
   Dodecanoyl-ACP + Glycerol-3-phosphate -> 1-dodecanoyl-sn-glycerol 3-phosphate + ACP  (cytosol)
   Genes: PSPTO_1520

19. [Acyl-carrier-protein] acetyltransferase (rxn05457_c)
   Myristoyl-ACP + CoA <-> Myristoyl-CoA + ACP  (cytosol)
   Genes: PSPTO_3833

20. myristoyl-glycerol-3-phosphate O-acyltransferase (rxn10203_c), EC 2.3.1.15
   Glycerol-3-phosphate + Myristoyl-CoA -> CoA + 1-tetradecanoyl-sn-glycerol 3-phosphate  (cytosol)
   Genes: PSPTO_1520

21. Phosphatidylglycerol synthase (n-C18:0) (rxn09113_c), EC 2.7.8.5
   Glycerol-3-phosphate + CDP-1,2-dioctadecanoylglycerol <-> Phosphatidylglycerophosphate dioctadecanoyl + CMP  (cytosol)
   Genes: PSPTO_3022

22. glycerol-3-phosphate acyltransferase (C14:0) (rxn08547_c), EC 2.3.1.15
   Glycerol-3-phosphate + Myristoyl-ACP -> 1-tetradecanoyl-sn-glycerol 3-phosphate + ACP  (cytosol)
   Genes: PSPTO_1520

23. isotetradecanoyl-glycerol-3-phosphate O-acyltransferase (rxn10207_c), EC 2.3.1.15
   fa1coa + Glycerol-3-phosphate -> 1-isotetradecanoyl-sn-glycerol 3-phosphate + CoA  (cytosol)
   Genes: PSPTO_1520

24. isohexadecanoyl-glycerol-3-phosphate O-acyltransferase (rxn10210_c), EC 2.3.1.15
   fa6coa + Glycerol-3-phosphate -> 1-isohexadecanoyl-sn-glycerol 3-phosphate + CoA  (cytosol)
   Genes: PSPTO_1520

25. Phosphatidylglycerol synthase (n-C14:1) (rxn09110_c), EC 2.7.8.5
   CDP-1,2-ditetradec-7-enoylglycerol + Glycerol-3-phosphate <-> Phosphatidylglycerophosphate ditetradec-7-enoyl + CMP  (cytosol)
   Genes: PSPTO_3022

26. anteisoheptadecanoyl-glycerol-3-phosphate O-acyltransferase (rxn10206_c), EC 2.3.1.15
   fa12coa + Glycerol-3-phosphate -> 1-anteisoheptadecanoyl-sn-glycerol 3-phosphate + CoA  (cytosol)
   Genes: PSPTO_1520

27. glycerol-3-phosphate: acyl-coa acyltransferase (16:0) (rxn10202_c), EC 2.3.1.15
   Palmitoyl-CoA + H+ + Glycerol-3-phosphate -> 1-hexadecanoyl-sn-glycerol 3-phosphate + CoA  (cytosol)
   Genes: PSPTO_1520

28. anteisoheptadecanoyl-CDPdiacylglycerol:sn-glycerol-3-phosphate 3-phosphatidyltransferase (rxn10260_c), EC 2.7.8.5
   Glycerol-3-phosphate + CDP-1,2-dianteisoheptadecanoylglycerol <-> Dianteisoheptadecanoylphosphatidylglycerophosphate + CMP  (cytosol)
   Genes: PSPTO_3022

29. Phosphatidylglycerol synthase (n-C14:0) (rxn09109_c), EC 2.7.8.5
   Glycerol-3-phosphate + CDP-1,2-ditetradecanoylglycerol <-> Phosphatidylglycerophosphate ditetradecanoyl + CMP  (cytosol)
   Genes: PSPTO_3022

30. isoheptadecanoyl-CDPdiacylglycerol:sn-glycerol-3-phosphate 3-phosphatidyltransferase (rxn10259_c), EC 2.7.8.5
   Glycerol-3-phosphate + CDP-1,2-diisoheptadecanoylglycerol <-> Diisoheptadecanoylphosphatidylglycerophosphate + CMP  (cytosol)
   Genes: PSPTO_3022

31. isotetradecanoyl-CDPdiacylglycerol:sn-glycerol-3-phosphate 3-phosphatidyltransferase (rxn10261_c), EC 2.7.8.5
   Glycerol-3-phosphate + CDP-1,2-diisotetradecanoylglycerol <-> Diisotetradecanoylphosphatidylglycerophosphate + CMP  (cytosol)
   Genes: PSPTO_3022

32. Phosphatidylglycerol synthase (n-C12:0) (rxn09108_c), EC 2.7.8.5
   Glycerol-3-phosphate + CDP-1,2-didodecanoylglycerol <-> Phosphatidylglycerophosphate didodecanoyl + CMP  (cytosol)
   Genes: PSPTO_3022

33. Phosphatidylglycerol synthase (n-C16:1) (rxn09112_c), EC 2.7.8.5
   Glycerol-3-phosphate + CDP-1,2-dihexadec-9-enoylglycerol <-> Phosphatidylglycerophosphate dihexadec-9-enoyl + CMP  (cytosol)
   Genes: PSPTO_3022

34. carbamate hydro-lyase (rxn05063_c), EC 4.2.1.104
   Cyanate + H2O -> Carbamate  (cytosol)
   Genes: PSPTO_1930

35. isohexadecanoyl-CDPdiacylglycerol-serine O-phosphatidyltransferase (rxn10231_c), EC 2.7.8.8
   CDP-1,2-diisohexadecanoylglycerol + L-Serine -> Diisohexadecanoylphosphatidylserine + CMP + 2 H+  (cytosol)
   Genes: PSPTO_0984

36. isohexadecanoyl-phosphatidylserine decarboxylase (rxn10237_c), EC 4.1.1.65
   2 H+ + Diisohexadecanoylphosphatidylserine <-> Diisohexadecanoylphosphatidylethanolamine + CO2  (cytosol)
   Genes: PSPTO_4955

37. succinate dehyrdogenase (rxn10126_c)
   FADH2 + Ubiquinone-8 -> FAD + H+ + Ubiquinol-8  (cytosol)
   Genes: PSPTO_2195

38. isotetradecanoyl-CDPdiacylglycerol-serine O-phosphatidyltransferase (rxn10228_c), EC 2.7.8.8
   CDP-1,2-diisotetradecanoylglycerol + L-Serine -> Diisotetradecanoylphosphatidylserine + CMP + 2 H+  (cytosol)
   Genes: PSPTO_0984

39. isotetradecanoyl-phosphatidylserine decarboxylase (rxn10234_c), EC 4.1.1.65
   2 H+ + Diisotetradecanoylphosphatidylserine <-> Diisotetradecanoylphosphatidylethanolamine + CO2  (cytosol)
   Genes: PSPTO_4955

40. 2-Methyl-3-oxopropanoate:NAD+ oxidoreductase (CoA-propanoylating) (rxn00671_c), EC 1.2.1.27
   NAD + CoA + 3-Oxo-2-methylpropanoate <-> NADH + CO2 + Propionyl-CoA  (cytosol)
   Genes: PSPTO_0775

41. diacylglycerol kinase (n-C14:1) (rxn08296_c), EC 2.7.1.107
   1,2-Diacyl-sn-glycerol ditetradec-7-enoyl + ATP <-> 1,2-ditetradec-7-enoyl-sn-glycerol 3-phosphate + ADP  (cytosol)
   Genes: PSPTO_4026

42. anteisoheptadecanoyl-Diacylglycerol kinase (rxn10254_c), EC 2.7.1.107
   1,2-Dianteisoheptadecanoyl-sn-glycerol + ATP <-> 1,2-dianteisoheptadecanoyl-sn-glycerol 3-phosphate + ADP  (cytosol)
   Genes: PSPTO_4026

43. Phosphatidylserine syntase (n-C14:0) (rxn09206_c), EC 2.7.8.8
   CDP-1,2-ditetradecanoylglycerol + L-Serine -> phosphatidylserine ditetradecanoyl + CMP + 2 H+  (cytosol)
   Genes: PSPTO_0984

44. Phosphatidylserine decarboxylase (n-C14:0) (rxn09198_c), EC 4.1.1.65
   2 H+ + phosphatidylserine ditetradecanoyl <-> phosphatidylethanolamine ditetradecanoyl + CO2  (cytosol)
   Genes: PSPTO_4955

45. Phosphatidylserine syntase (n-C16:1) (rxn09209_c), EC 2.7.8.8
   CDP-1,2-dihexadec-9-enoylglycerol + L-Serine -> phosphatidylserine dihexadec-9-enoyl + CMP + 2 H+  (cytosol)
   Genes: PSPTO_0984

46. Phosphatidylserine decarboxylase (n-C16:1) (rxn09201_c), EC 4.1.1.65
   2 H+ + phosphatidylserine dihexadec-9-enoyl <-> CO2 + phosphatidylethanolamine dihexadec-9enoyl  (cytosol)
   Genes: PSPTO_4955

47. anteisopentadecanoyl-CDPdiacylglycerol-serine O-phosphatidyltransferase (rxn10230_c), EC 2.7.8.8
   CDP-1,2-dianteisopentadecanoylglycerol + L-Serine -> Dianteisopentadecanoylphosphatidylserine + CMP + 2 H+  (cytosol)
   Genes: PSPTO_0984

48. anteisopentadecanoyl-phosphatidylserine decarboxylase (rxn10236_c), EC 4.1.1.65
   2 H+ + Dianteisopentadecanoylphosphatidylserine <-> Dianteisopentadecanoylphosphatidylethanolamine + CO2  (cytosol)
   Genes: PSPTO_4955

49. isopentadecanoyl-Diacylglycerol kinase (rxn10256_c), EC 2.7.1.107
   1,2-Diisopentadecanoyl-sn-glycerol + ATP <-> 1,2-diisopentadecanoyl-sn-glycerol 3-phosphate + ADP  (cytosol)
   Genes: PSPTO_4026

50. diacylglycerol kinase (n-C18:1) (rxn08300_c), EC 2.7.1.107
   1,2-Diacyl-sn-glycerol dioctadec-11-enoyl + ATP <-> 1,2-dioctadec-11-enoyl-sn-glycerol 3-phosphate + ADP  (cytosol)
   Genes: PSPTO_4026

51. diacylglycerol kinase (n-C16:0) (rxn08297_c), EC 2.7.1.107
   1,2-Diacyl-sn-glycerol dihexadecanoyl + ATP <-> 1,2-dihexadecanoyl-sn-glycerol 3-phosphate + ADP  (cytosol)
   Genes: PSPTO_4026

52. anteisoheptadecanoyl-CDPdiacylglycerol-serine O-phosphatidyltransferase (rxn10227_c), EC 2.7.8.8
   CDP-1,2-dianteisoheptadecanoylglycerol + L-Serine -> Dianteisoheptadecanoylphosphatidylserine + CMP + 2 H+  (cytosol)
   Genes: PSPTO_0984

53. anteisoheptadecanoyl-phosphatidylserine decarboxylase (rxn10233_c), EC 4.1.1.65
   2 H+ + Dianteisoheptadecanoylphosphatidylserine <-> Dianteisoheptadecanoylphosphatidylethanolamine + CO2  (cytosol)
   Genes: PSPTO_4955

54. Phosphatidylserine syntase (n-C18:0) (rxn09210_c), EC 2.7.8.8
   CDP-1,2-dioctadecanoylglycerol + L-Serine -> CMP + 2 H+ + phosphatidylserine dioctadecanoyl  (cytosol)
   Genes: PSPTO_0984

55. Phosphatidylserine decarboxylase (n-C18:0) (rxn09202_c), EC 4.1.1.65
   phosphatidylserine dioctadecanoyl + 2 H+ <-> CO2 + phosphatidylethanolamine dioctadecanoyl  (cytosol)
   Genes: PSPTO_4955

56. Phosphatidylserine syntase (n-C12:0) (rxn09205_c), EC 2.7.8.8
   CDP-1,2-didodecanoylglycerol + L-Serine -> CMP + 2 H+ + phosphatidylserine didodecanoyl  (cytosol)
   Genes: PSPTO_0984

57. Phosphatidylserine decarboxylase (n-C12:0) (rxn09197_c), EC 4.1.1.65
   phosphatidylserine didodecanoyl + 2 H+ <-> phosphatidylethanolamine didodecanoyl + CO2  (cytosol)
   Genes: PSPTO_4955

58. isohexadecanoyl-Diacylglycerol kinase (rxn10258_c), EC 2.7.1.107
   1,2-Diisohexadecanoyl-sn-glycerol + ATP <-> 1,2-diisohexadecanoyl-sn-glycerol 3-phosphate + ADP  (cytosol)
   Genes: PSPTO_4026

59. diacylglycerol kinase (n-C18:0) (rxn08299_c), EC 2.7.1.107
   1,2-Diacyl-sn-glycerol dioctadecanoyl + ATP <-> 1,2-dioctadecanoyl-sn-glycerol 3-phosphate + ADP  (cytosol)
   Genes: PSPTO_4026

60. Adenosine 3',5'-bisphosphate 3'-phosphohydrolase (rxn00137_c), EC 3.1.3.7
   Adenosine 3-5-bisphosphate + H2O -> Phosphate + AMP  (cytosol)
   Genes: PSPTO_5401

61. isoheptadecanoyl-Diacylglycerol kinase (rxn10253_c), EC 2.7.1.107
   1,2-Diisoheptadecanoyl-sn-glycerol + ATP <-> 1,2-diisoheptadecanoyl-sn-glycerol 3-phosphate + ADP  (cytosol)
   Genes: PSPTO_4026

62. anteisopentadecanoyl-Diacylglycerol kinase (rxn10257_c), EC 2.7.1.107
   1,2-Dianteisopentadecanoyl-sn-glycerol + ATP <-> 1,2-dianteisopentadecanoyl-sn-glycerol 3-phosphate + ADP  (cytosol)
   Genes: PSPTO_4026

63. isopentadecanoyl-CDPdiacylglycerol-serine O-phosphatidyltransferase (rxn10229_c), EC 2.7.8.8
   L-Serine + CDP-1,2-diisopentadecanoylglycerol -> CMP + 2 H+ + Diisopentadecanoylphosphatidylserine  (cytosol)
   Genes: PSPTO_0984

64. isopentadecanoyl-phosphatidylserine decarboxylase (rxn10235_c), EC 4.1.1.65
   Diisopentadecanoylphosphatidylserine + 2 H+ <-> Diisopentadecanoylphosphatidylethanolamine + CO2  (cytosol)
   Genes: PSPTO_4955

65. isoheptadecanoyl-CDPdiacylglycerol-serine O-phosphatidyltransferase (rxn10226_c), EC 2.7.8.8
   CDP-1,2-diisoheptadecanoylglycerol + L-Serine -> Diisoheptadecanoylphosphatidylserine + CMP + 2 H+  (cytosol)
   Genes: PSPTO_0984

66. isoheptadecanoyl-phosphatidylserine decarboxylase (rxn10232_c), EC 4.1.1.65
   2 H+ + Diisoheptadecanoylphosphatidylserine <-> Diisoheptadecanoylphosphatidylethanolamine + CO2  (cytosol)
   Genes: PSPTO_4955

67. Phosphatidylserine syntase (n-C18:1) (rxn09211_c), EC 2.7.8.8
   L-Serine + CDP-1,2-dioctadec-11-enoylglycerol -> phosphatidylserine dioctadec-11-enoyl + CMP + 2 H+  (cytosol)
   Genes: PSPTO_0984

68. Phosphatidylserine decarboxylase (n-C18:1) (rxn09203_c), EC 4.1.1.65
   2 H+ + phosphatidylserine dioctadec-11-enoyl <-> CO2 + phosphatidylethanolamine dioctadec-11-enoyl  (cytosol)
   Genes: PSPTO_4955

69. malonate carboxy-lyase (biotin-independent/biotin-dependent) (rxn12206_c), EC 4.1.1.88, 4.1.1.89
   Malonate + H+ -> CO2 + Acetate  (cytosol)
   Genes: PSPTO_5085

70. 4a-hydroxytetrahydrobiopterin hydro-lyase (rxn03236_c), EC 4.2.1.96
   4a-Hydroxytetrahydrobiopterin <-> Dihydrobiopterin + H2O  (cytosol)
   Genes: PSPTO_1821

71. Dihydrolipoamide:NAD+ oxidoreductase (rxn01241_c), EC 1.8.1.4
   Dihydrolipoamide + NAD <-> Lipoamide + NADH + H+  (cytosol)
   Genes: PSPTO_2201

72. diacylglycerol kinase (n-C12:0) (rxn08294_c), EC 2.7.1.107
   1,2-Diacyl-sn-glycerol didodecanoyl + ATP <-> 1,2-didodecanoyl-sn-glycerol 3-phosphate + ADP  (cytosol)
   Genes: PSPTO_4026

73. Peptidoglycan subunit synthesis (rxn10199_c)
   Peptidoglycan polymer (n-1 subunits) + Undecaprenyl-diphospho-N-acetylmuramoyl--N-acetylglucosamine-L-ala-D-glu-meso-2-6-diaminopimeloyl-D-ala-D-ala <-> Bactoprenyl diphosphate + Peptidoglycan polymer (n subunits)  (cytosol)
   Genes: PSPTO_4825

74. Phosphatidylserine syntase (n-C14:1) (rxn09207_c), EC 2.7.8.8
   L-Serine + CDP-1,2-ditetradec-7-enoylglycerol -> CMP + 2 H+ + phosphatidylserine ditetradec-7-enoyl  (cytosol)
   Genes: PSPTO_0984

75. Phosphatidylserine decarboxylase (n-C14:1) (rxn09199_c), EC 4.1.1.65
   phosphatidylserine ditetradec-7-enoyl + 2 H+ <-> phosphatidylethanolamine ditetradec-7-enoyl + CO2  (cytosol)
   Genes: PSPTO_4955

76. isotetradecanoyl-Diacylglycerol kinase (rxn10255_c), EC 2.7.1.107
   1,2-Diisotetradecanoyl-sn-glycerol + ATP <-> 1,2-diisotetradecanoyl-sn-glycerol 3-phosphate + ADP  (cytosol)
   Genes: PSPTO_4026

77. Phosphatidylserine syntase (n-C16:0) (rxn09208_c), EC 2.7.8.8
   L-Serine + CDP-1,2-dihexadecanoylglycerol -> CMP + 2 H+ + phosphatidylserine dihexadecanoyl  (cytosol)
   Genes: PSPTO_0984

78. Phosphatidylserine decarboxylase (n-C16:0) (rxn09200_c), EC 4.1.1.65
   phosphatidylserine dihexadecanoyl + 2 H+ <-> CO2 + phosphatidylethanolamine dihexadecanoyl  (cytosol)
   Genes: PSPTO_4955

79. diacylglycerol kinase (n-C14:0) (rxn08295_c), EC 2.7.1.107
   1,2-Diacyl-sn-glycerol ditetradecanoyl + ATP <-> 1,2-ditetradecanoyl-sn-glycerol 3-phosphate + ADP  (cytosol)
   Genes: PSPTO_4026

80. diacylglycerol kinase (n-C16:1) (rxn08298_c), EC 2.7.1.107
   1,2-Diacyl-sn-glycerol dihexadec-9-enoyl + ATP <-> 1,2-dihexadec-9-enoyl-sn-glycerol 3-phosphate + ADP  (cytosol)
   Genes: PSPTO_4026

81. 10-methyl-3-oxo-dodecanoyl-ACP:NADP+ oxidoreductase (rxn05372_c), EC 1.1.1.0
   10-methyl-3-oxo-dodecanoyl-ACP + NADPH + H+ <-> 10-methyl-3-hydroxy-dodecanoyl-ACP + NADP  (cytosol)
   Genes: PSPTO_3832

82. 11-methyl-3-oxo-dodecanoyl-ACP:NADP+ oxidoreductase (rxn05397_c), EC 1.1.1.0
   11-methyl-3-oxo-dodecanoyl-ACP + NADPH + H+ <-> 11-methyl-3-hydroxy-dodecanoyl-ACP + NADP  (cytosol)
   Genes: PSPTO_3832

83. 4-methyl-3-oxo-hexanoyl-ACP:NADP+ oxidoreductase (rxn05360_c), EC 1.1.1.0
   4-methyl-3-oxo-hexanoyl-ACP + NADPH + H+ <-> 4-methyl-3-hydroxy-hexanoyl-ACP + NADP  (cytosol)
   Genes: PSPTO_3832

84. 9-methyl-3-oxo-decanoyl-ACP:NADP+ oxidoreductase (rxn05393_c), EC 1.1.1.0
   9-methyl-3-oxo-decanoyl-ACP + NADPH + H+ <-> 9-methyl-3-hydroxy-decanoyl-ACP + NADP  (cytosol)
   Genes: PSPTO_3832

85. (S)-2-methylbutanoyl-CoA:oxygen 2,3-oxidoreductase (rxn02268_c), EC 1.3.99.2
   2 2-Methylbutyryl-CoA + O2 -> 2 Tiglyl-CoA + 2 H2O  (cytosol)
   Genes: PSPTO_5020

86. 15-methyl-3-oxo-hexa-decanoyl-ACP:NADP+ oxidoreductase (rxn05405_c), EC 1.1.1.0
   15-methyl-3-oxo-hexa-decanoyl-ACP + NADPH + H+ <-> 15-methyl-3-hydroxy-hexa-decanoyl-ACP + NADP  (cytosol)
   Genes: PSPTO_3832

87. 5-methyl-3-oxo-hexanoyl-ACP:NADP+ oxidoreductase (rxn05385_c), EC 1.1.1.0
   5-methyl-3-oxo-hexanoyl-ACP + NADPH + H+ <-> 5-methyl-3-hydroxy-hexanoyl-ACP + NADP  (cytosol)
   Genes: PSPTO_3832

88. 7-methyl-3-oxo-octanoyl-ACP:NADP+ oxidoreductase (rxn05389_c), EC 1.1.1.0
   7-methyl-3-oxo-octanoyl-ACP + NADPH + H+ <-> 7-methyl-3-hydroxy-octanoyl-ACP + NADP  (cytosol)
   Genes: PSPTO_3832

89. 12-methyl-3-oxo-tetra-decanoyl-ACP:NADP+ oxidoreductase (rxn05376_c), EC 1.1.1.0
   12-methyl-3-oxo-tetra-decanoyl-ACP + NADPH + H+ <-> 12-methyl-3-hydroxy-tetra-decanoyl-ACP + NADP  (cytosol)
   Genes: PSPTO_3832

90. 13-methyl-3-oxo-tetra-decanoyl-ACP:NADP+ oxidoreductase (rxn05401_c), EC 1.1.1.0
   13-methyl-3-oxo-tetra-decanoyl-ACP + NADPH + H+ <-> 13-methyl-3-hydroxy-tetra-decanoyl-ACP + NADP  (cytosol)
   Genes: PSPTO_3832

91. 8-methyl-3-oxo-decanoyl-ACP:NADP+ oxidoreductase (rxn05368_c), EC 1.1.1.0
   8-methyl-3-oxo-decanoyl-ACP + NADPH + H+ <-> 8-methyl-3-hydroxy-decanoyl-ACP + NADP  (cytosol)
   Genes: PSPTO_3832

92. 6-methyl-3-oxo-octanoyl-ACP:NADP+ oxidoreductase (rxn05364_c), EC 1.1.1.0
   6-methyl-3-oxo-octanoyl-ACP + NADPH + H+ <-> 6-methyl-3-hydroxy-octanoyl-ACP + NADP  (cytosol)
   Genes: PSPTO_3832

93. 14-methyl-3-oxo-hexa-decanoyl-ACP:NADP+ oxidoreductase (rxn05380_c), EC 1.1.1.0
   14-methyl-3-oxo-hexa-decanoyl-ACP + NADPH + H+ <-> 14-methyl-3-hydroxy-hexa-decanoyl-ACP + NADP  (cytosol)
   Genes: PSPTO_3832

94. Pyridoxine 5'-phosphate synthase (rxn09072_c)
   NAD + 1-deoxy-D-xylulose5-phosphate + 4-(Phosphonooxy)-threonine <-> NADH + CO2 + 2 H2O + H+ + Pyridoxine phosphate + Phosphate  (cytosol)
   Genes: PSPTO_4214

95. 5-formyltetrahydrofolate cyclo-ligase (rxn13150_c)
   ATP + 10-Formyltetrahydrofolate + 2 H2O <-> Phosphate + ADP + H+ + O2 + 5-Methyltetrahydrofolate  (cytosol)
   Genes: PSPTO_2453 and PSPTO_3733 and PSPTO_5069

96. b-ketoacyl synthetase (n-C16:1) (rxn10036_c)
   Acetyl-CoA + 13 NADPH + 19 H+ + 7 Malonyl-CoA <-> hexadecenoate + 8 CoA + 7 CO2 + 13 NADP + 6 H2O  (cytosol)
   Genes: PSPTO_3503 and PSPTO_5530

97. Malate dehydrogenase (menaquinone 8 as acceptor) (rxn08901_c), EC 1.1.99.16
   Menaquinone 8 + L-Malate -> Menaquinol 8 + Oxaloacetate  (cytosol)
   Genes: PSPTO_1136

98. fumarate reductase (rxn08527_c), EC 1.3.99.1
   Fumarate + Menaquinol 8 <-> Succinate + Menaquinone 8  (cytosol)
   Genes: PSPTO_2196